Nicotinate and nicotinamide metabolism in an organism or community that the file does not name
Subsystem of P. dorei H1 (complicatedZ/CGP), a genome-scale metabolic model of an organism or community that the file does not name. It holds 13 reactions and 15 genes.
The model file names no subsystems; reactions are grouped by the subsystem or pathway that their identifiers have in BiGG, VMH, KEGG or MetaCyc, so a group may be only a fragment of its pathway.

reaction | equation | compartment | EC | gene rule | PMID
rxn00076_c0: NAD+ phosphohydrolase | H2O + NAD -> AMP + 2 H+ + Nicotinamide ribonucleotide | cytosol | 3.6.1.22, 3.6.1.9 | DHBNJBAL_01373 | -
rxn01670_c0: Nicotinamide ribonucleotide phosphohydrolase | H2O + Nicotinamide ribonucleotide -> Phosphate + N-Ribosylnicotinamide | cytosol | 3.1.3.5 | DHBNJBAL_00071 or DHBNJBAL_01234 or DHBNJBAL_02944 or DHBNJBAL_02943 | -
rxn01646_c0: N-Ribosylnicotinamide:orthophosphate ribosyltransferase | Phosphate + N-Ribosylnicotinamide <-> H+ + Nicotinamide + Ribose 1-phosphate | cytosol | 2.4.2.1 | DHBNJBAL_04583 or DHBNJBAL_02219 or DHBNJBAL_04583 | -
rxn01647_c0: Nicotinate D-ribonucleoside:orthophosphate ribosyltransferase | Phosphate + Nicotinate D-ribonucleoside <-> H+ + Niacin + Ribose 1-phosphate | cytosol | 2.4.2.1 | DHBNJBAL_02219 or DHBNJBAL_04583 | -
rxn01669_c0: Nicotinamide-D-ribonucleotide amidohydrolase | H2O + Nicotinamide ribonucleotide <-> NH3 + Nicotinate ribonucleotide | cytosol | 3.5.1.42 | DHBNJBAL_01898 | -
rxn02400_c0: Nicotinate D-ribonucleotide phosphohydrolase | H2O + Nicotinate ribonucleotide -> Phosphate + Nicotinate D-ribonucleoside | cytosol | 3.1.3.5 | DHBNJBAL_01617 or DHBNJBAL_01234 or DHBNJBAL_02944 or DHBNJBAL_02943 or DHBNJBAL_00071 | -
rxn02155_c0: ATP:nicotinamide-nucleotide adenylyltransferase | ATP + Nicotinate ribonucleotide <-> PPi + Deamido-NAD | cytosol | 2.7.7.1, 2.7.7.18 | DHBNJBAL_04624 | -
rxn00138_c0: deamido-NAD+:ammonia ligase (AMP-forming) | ATP + NH3 + Deamido-NAD -> NAD + PPi + AMP + 2 H+ | cytosol | 6.3.1.5, 6.3.5.1 | DHBNJBAL_00737 | -
rxn00105_c0: ATP:nicotinamide-nucleotide adenylyltransferase | ATP + Nicotinamide ribonucleotide -> NAD + PPi | cytosol | 2.7.7.1, 2.7.7.18 | DHBNJBAL_04624 | -
rxn00077_c0: ATP:NAD+ 2'-phosphotransferase | ATP + NAD -> NADP + ADP + H+ | cytosol | 2.7.1.23 | DHBNJBAL_03301 | -
rxn00338_c0: L-aspartate:oxygen oxidoreductase | O2 + L-Aspartate -> H2O2 + H+ + Iminoaspartate | cytosol | 1.4.3.16 | DHBNJBAL_04080 | -
rxn02988_c0: glycerone phosphate:iminosuccinate alkyltransferase (cyclizing) | Glycerone-phosphate + Iminoaspartate -> 2 H2O + Phosphate + Quinolinate | cytosol | 2.5.1.72 | DHBNJBAL_04134 | -
rxn02402_c0: Nicotinate-nucleotide:pyrophosphate phosphoribosyltransferase (carboxylating) | H+ + PRPP + Quinolinate -> CO2 + PPi + Nicotinate ribonucleotide | cytosol | 2.4.2.19 | DHBNJBAL_00747 | -